Gut microbiome atlas model msp_0312: D-Arginine and D-ornithine metabolism
Organism: Firmicutes bacterium CAG:110 (metagenomic species pangenome msp_0312)
3 reactions.
The model file names no subsystems; reactions are grouped by the subsystem or pathway that their identifiers have in BiGG, VMH, KEGG or MetaCyc, so a group may be only a fragment of its pathway.

1. D-threo-2,4-diaminopentanoate:NADP+ oxidoreductase(phosphorylating), EC 1.2.1.12, 1.4.1.12
   H2O + NADP + 2,4-Diaminopentanoate ⇌ NADPH + NH3 + H+ + 2-Amino-4-oxopentanoate  (cytosol)

2. D-Ornithine:2-oxoglutarate aminotransferase, EC 2.6.1.21
   D-Ornithine + 2-Oxo acid ⇌ H+ + 2-Oxo-5-aminovalerate + D-Amino acid  (cytosol)

3. D-Arginine:2-oxoglutarate aminotransferase, EC 2.6.1.21
   D-Arginine + 2-Oxo acid ⇌ H+ + 2-Oxo-5-guanidinopentanoate + D-Amino acid  (cytosol)